A KEGG organism pathway
Organism: Phocoena phocoena (harbor porpoise) (Eukaryotes > Animals > Mammals > Artiodactyla)
The steps and any description are KEGG's general ones. This genome's genes are matched to them by orthology.
Only part of this genome's gene assignments is listed here. (part 2 of 3)

## Further reactions
Pyruvate <=> Acetyl-CoA. Pyruvate + CoA + NAD+ <=> Acetyl-CoA + CO2 + NADH + H+ (R00209, EC 1.2.1.104). Catalysed by pyruvate dehydrogenase E1 component subunit alpha: PDHA2 (136123692), PDHA1 (136142379); pyruvate dehydrogenase E1 component subunit beta: PDHB (136128895); dihydrolipoyl dehydrogenase: DLD; pyruvate dehydrogenase E2 component (dihydrolipoyllysine-residue acetyltransferase): DLAT (136126288).
Oxaloacetate <=> Phosphoenolpyruvate. GTP + Oxaloacetate <=> GDP + Phosphoenolpyruvate + CO2 (R00431, EC 4.1.1.32). Catalysed by phosphoenolpyruvate carboxykinase (GTP): PCK2 (136118016), PCK1 (136134346).
Oxaloacetate <=> Phosphoenolpyruvate. ITP + Oxaloacetate <=> IDP + Phosphoenolpyruvate + CO2 (R00726, EC 4.1.1.32). Catalysed by phosphoenolpyruvate carboxykinase (GTP): PCK2, PCK1.
Sinapyl alcohol <=> Syringyl lignin (R03919, EC 1.11.1.7). Catalysed by peroxiredoxin 6: PRDX6 (136122355).
3,4-Dihydroxy-L-phenylalanine <=> Dopamine. 3,4-Dihydroxy-L-phenylalanine <=> Dopamine + CO2 (R02080, EC 4.1.1.28). Catalysed by aromatic-L-amino-acid/L-tryptophan decarboxylase: DDC.
Dopamine <=> 3,4-Dihydroxyphenylacetaldehyde. Dopamine + H2O + Oxygen <=> 3,4-Dihydroxyphenylacetaldehyde + Ammonia + Hydrogen peroxide (R04300, EC 1.4.3.21, 1.4.3.4). Catalysed by monoamine oxidase: MAOA (136142595), MAOB (136142809); primary-amine oxidase: AOC3 (136138485), AOC2 (136138486).
L-Tyrosine <=> 3-(4-Hydroxyphenyl)pyruvate. L-Tyrosine + H2O + Oxygen <=> 3-(4-Hydroxyphenyl)pyruvate + Ammonia + Hydrogen peroxide (R00729, EC 1.4.3.2). Catalysed by L-amino-acid oxidase: 136125615, IL4I1 (136140186).
L-Tyrosine <=> 3,4-Dihydroxy-L-phenylalanine. L-Tyrosine + Oxygen <=> 3,4-Dihydroxy-L-phenylalanine + H2O (R00731, EC 1.14.18.1). Catalysed by tyrosinase: TYR (136127298).
L-Tyrosine <=> 3-(4-Hydroxyphenyl)pyruvate. L-Tyrosine + 2-Oxoglutarate <=> 3-(4-Hydroxyphenyl)pyruvate + L-Glutamate (R00734, EC 2.6.1.1, 2.6.1.5). Catalysed by tyrosine aminotransferase: TAT; aspartate aminotransferase, cytoplasmic: GOT1, GOT1L1; aspartate aminotransferase, mitochondrial: GOT2.
L-Tyrosine <=> Tyramine. L-Tyrosine <=> Tyramine + CO2 (R00736, EC 4.1.1.28). Catalysed by aromatic-L-amino-acid/L-tryptophan decarboxylase: DDC.
Tyramine <=> Dopamine. Tyramine + Oxygen + NADH + H+ <=> Dopamine + NAD+ + H2O (R02383, EC 1.14.18.1). Catalysed by tyrosinase: TYR.
L-Tyrosine <=> 3,4-Dihydroxy-L-phenylalanine. L-Tyrosine + Tetrahydrobiopterin + Oxygen <=> 3,4-Dihydroxy-L-phenylalanine + 4a-Hydroxytetrahydrobiopterin (R07212, EC 1.14.16.2). Catalysed by tyrosine 3-monooxygenase: TH (136126342).
Coniferyl alcohol <=> Guaiacyl lignin (R02596, EC 1.11.1.7). Catalysed by peroxiredoxin 6: PRDX6.
4-Coumaryl alcohol <=> p-Hydroxyphenyl lignin (R04007, EC 1.11.1.7). Catalysed by peroxiredoxin 6: PRDX6.
Dimethylallyl diphosphate <=> tRNA containing 6-isopentenyladenosine. Dimethylallyl diphosphate + tRNA adenine <=> Diphosphate + tRNA containing 6-isopentenyladenosine (R01122, EC 2.5.1.75). Catalysed by tRNA dimethylallyltransferase: TRIT1 (136124850).
Menaquinone <=> Menaquinol. Menaquinone + H+ + NADH <=> Menaquinol + NAD+ (R02964, EC 1.6.5.2). Catalysed by NAD(P)H dehydrogenase (quinone): NQO1 (136140319).
Menaquinol <=> 2,3-Epoxymenaquinone. 2,3-Epoxymenaquinone + Gla protein + H2O <=> Menaquinol + Gla protein precursor + CO2 + Oxygen (R09991, EC 4.1.1.90). Catalysed by vitamin K-dependent gamma-carboxylase: GGCX (136133484).
Menaquinone <=> 2,3-Epoxymenaquinone. 2,3-Epoxymenaquinone + Dithiothreitol <=> Menaquinone + Oxidized dithiothreitol + H2O (R09992, EC 1.17.4.4). Catalysed by vitamin-K-epoxide reductase (warfarin-sensitive): VKORC1 (136135085), VKORC1L1 (136135195).
Phylloquinol <=> Phylloquinone. Phylloquinone + NADH + H+ <=> Phylloquinol + NAD+ (R03816, EC 1.6.5.2). Catalysed by NAD(P)H dehydrogenase (quinone): NQO1.
Phylloquinone <=> Vitamin K1 epoxide. Phylloquinone + Oxidized dithiothreitol + H2O <=> Vitamin K1 epoxide + Dithiothreitol (R03511, EC 1.17.4.4). Catalysed by vitamin-K-epoxide reductase (warfarin-sensitive): VKORC1, VKORC1L1.
Phylloquinol <=> Vitamin K1 epoxide. Gla protein + Vitamin K1 epoxide + H2O <=> Gla protein precursor + Phylloquinol + CO2 + Oxygen (R05144, EC 4.1.1.90). Catalysed by vitamin K-dependent gamma-carboxylase: GGCX.
L-Histidine <=> Histamine. L-Histidine <=> Histamine + CO2 (R01167, EC 4.1.1.22). Catalysed by histidine decarboxylase: HDC (136118131).
2-Oxoglutarate <=> Succinyl-CoA. 2-Oxoglutarate + CoA + NAD+ <=> Succinyl-CoA + CO2 + NADH + H+ (R08549, EC 1.2.1.105). Catalysed by 2-oxoglutarate dehydrogenase E1 component: OGDH (136128147), OGDHL (136136561); dihydrolipoyl dehydrogenase: DLD; 2-oxoglutarate dehydrogenase E2 component (dihydrolipoamide succinyltransferase): DLST (136142997).
L-Glutamate <=> L-Glutamyl 5-phosphate. ATP + L-Glutamate <=> ADP + L-Glutamyl 5-phosphate (R00239, EC 2.7.2.11). Catalysed by delta-1-pyrroline-5-carboxylate synthetase: ALDH18A1 (136135928).
L-Glutamate <=> N-Acetyl-L-glutamate. Acetyl-CoA + L-Glutamate <=> CoA + N-Acetyl-L-glutamate (R00259, EC 2.3.1.1). Catalysed by N-acetylglutamate synthase: NAGS (136138491).
Uroporphyrinogen I <=> Coproporphyrinogen I. Uroporphyrinogen I <=> Coproporphyrinogen I + 4 CO2 (R04972, EC 4.1.1.37). Catalysed by uroporphyrinogen decarboxylase: UROD.
Coproporphyrinogen III <=> Coproporphyrin III. Coproporphyrinogen III + 3 Oxygen <=> Coproporphyrin III + 3 Hydrogen peroxide (R04178, EC 1.3.3.15). Catalysed by protoporphyrinogen/coproporphyrinogen III oxidase: PPOX.
Heme <=> Biliverdin. Heme + 3 [Reduced NADPH---hemoprotein reductase] + 3 Oxygen <=> Biliverdin + CO + Fe2+ + 3 [Oxidized NADPH---hemoprotein reductase] + 3 H2O (R00311, EC 1.14.14.18). Catalysed by heme oxygenase 1: HMOX1 (136130638).
Heme <=> Heme O. Heme + H2O + trans,trans-Farnesyl diphosphate <=> Heme O + Diphosphate (R07411, EC 2.5.1.141). Catalysed by heme o synthase: COX10 (136138782).
Heme O <=> Heme A. Heme O + H2O + 2 Acceptor <=> Heme A + 2 Reduced acceptor (R07412, EC 1.17.99.9). Catalysed by heme a synthase: COX15 (136136139).
3-Phospho-D-glycerate <=> 3-Phospho-D-glyceroyl phosphate. ATP + 3-Phospho-D-glycerate <=> ADP + 3-Phospho-D-glyceroyl phosphate (R01512, EC 2.7.2.3). Catalysed by phosphoglycerate kinase: PGK1 (136142565).
3-Phospho-D-glycerate <=> 3-Phosphonooxypyruvate. 3-Phospho-D-glycerate + NAD+ <=> 3-Phosphonooxypyruvate + NADH + H+ (R01513, EC 1.1.1.95). Catalysed by D-3-phosphoglycerate dehydrogenase / 2-oxoglutarate reductase: PHGDH (136120202).
L-Serine <=> Pyruvate. L-Serine <=> Pyruvate + Ammonia (R00220, EC 4.3.1.17, 4.3.1.19). Catalysed by L-serine/L-threonine ammonia-lyase: SDSL (136132765), SDS (136132907).
L-Serine <=> O-Phospho-L-serine. O-Phospho-L-serine + H2O <=> L-Serine + Orthophosphate (R00582, EC 3.1.3.3). Catalysed by phosphoserine phosphatase: PSPH (136134517).
O-Phospho-L-serine <=> 3-Phosphonooxypyruvate. O-Phospho-L-serine + 2-Oxoglutarate <=> 3-Phosphonooxypyruvate + L-Glutamate (R04173, EC 2.6.1.52). Catalysed by phosphoserine aminotransferase: PSAT1 (136124435).
L-Serine <=> L-Cysteine. L-Serine + Hydrogen sulfide <=> L-Cysteine + H2O (R00891, EC 4.2.1.22). Catalysed by cystathionine beta-synthase: CBS (136122248).
L-Serine <=> L-Cystathionine. L-Serine + L-Homocysteine <=> L-Cystathionine + H2O (R01290, EC 4.2.1.22). Catalysed by cystathionine beta-synthase: CBS.
L-Cystathionine <=> L-Cysteine. L-Cystathionine + H2O <=> L-Cysteine + Ammonia + 2-Oxobutanoate (R01001, EC 4.4.1.1). Catalysed by cystathionine gamma-lyase: CTH (136123655).
L-Cystathionine <=> L-Homocysteine. L-Cystathionine + H2O <=> L-Homocysteine + Ammonia + Pyruvate (R01286, EC 4.4.1.13). Catalysed by kynurenine---oxoglutarate transaminase / cysteine-S-conjugate beta-lyase / glutamine---phenylpyruvate transaminase: KYAT1 (136124932), KYAT3 (136127423).
L-Homocysteine <=> L-Methionine. 5-Methyltetrahydrofolate + L-Homocysteine <=> Tetrahydrofolate + L-Methionine (R00946, EC 2.1.1.13). Catalysed by 5-methyltetrahydrofolate--homocysteine methyltransferase: MTR (136136689).
2-Oxo-5-methylthiopentanoic acid <=> Homomethionine. 2-Oxo-5-methylthiopentanoic acid + L-Amino acid <=> Homomethionine + 2-Oxo acid (R08622, EC 2.6.1.-). Catalysed by branched-chain amino acid aminotransferase: BCAT1, BCAT2.
L-Homocysteine <=> L-Methionine. Betaine + L-Homocysteine <=> N,N-Dimethylglycine + L-Methionine (R02821, EC 2.1.1.5). Catalysed by betaine-homocysteine S-methyltransferase: BHMT (136120057).
L-Homocysteine <=> L-Methionine. S-Methyl-L-methionine + L-Homocysteine <=> 2 L-Methionine (R11063, EC 2.1.1.10). Catalysed by homocysteine S-methyltransferase: BHMT2 (136121538).
D-Glycerate <=> 2-Phospho-D-glycerate. D-Glycerate + ATP <=> 2-Phospho-D-glycerate + ADP (R08572, EC 2.7.1.165). Catalysed by glycerate 2-kinase: GLYCTK (136129351).
2-Phospho-D-glycerate <=> Phosphoenolpyruvate. 2-Phospho-D-glycerate <=> Phosphoenolpyruvate + H2O (R00658, EC 4.2.1.11). Catalysed by enolase 1/2/3: ENO1 (136124488), ENO2 (136131167), ENO3 (136138291); enolase 4: ENO4 (136136634).
2-Phospho-D-glycerate <=> 3-Phospho-D-glycerate (R01518, EC 5.4.2.11). Catalysed by 2,3-bisphosphoglycerate-dependent phosphoglycerate mutase: PGAM2 (136128149), PGAM1 (136136141); bisphosphoglycerate/phosphoglycerate mutase: BPGM (136128364), 136136837.
Ammonia <=> L-Glutamine. L-Glutamine + H2O <=> L-Glutamate + Ammonia (R00256, EC 3.5.1.2, 6.3.5.5). Catalysed by glutaminase: GLS (136126136), GLS2 (136131230); carbamoyl-phosphate synthase / aspartate carbamoyltransferase / dihydroorotase: CAD.
L-Proline <=> (S)-1-Pyrroline-5-carboxylate. L-Proline + NAD+ <=> (S)-1-Pyrroline-5-carboxylate + NADH + H+ (R01248, EC 1.5.1.2). Catalysed by pyrroline-5-carboxylate reductase: PYCR3 (136137052), PYCR1 (136138151).
L-Proline <=> (S)-1-Pyrroline-5-carboxylate. L-Proline + NADP+ <=> (S)-1-Pyrroline-5-carboxylate + NADPH + H+ (R01251, EC 1.5.1.2). Catalysed by pyrroline-5-carboxylate reductase: PYCR3, PYCR1.
L-Proline <=> (S)-1-Pyrroline-5-carboxylate. L-Proline + Quinone <=> (S)-1-Pyrroline-5-carboxylate + Hydroquinone (R01253, EC 1.5.5.2). Catalysed by proline dehydrogenase: PRODH (136132711).
ATP + Glycerol <=> ADP + sn-Glycerol 3-phosphate (R00847, EC 2.7.1.30). Catalysed by glycerol kinase: GK2 (136123499), GK (136142618).
ATP + Glycerone <=> ADP + Glycerone phosphate (R01011, EC 2.7.1.29). Catalysed by triose/dihydroxyacetone kinase / FAD-AMP lyase (cyclizing): TKFC (136126345).
ADP <=> ATP. ATP + H2O <=> ADP + Orthophosphate (R00086, EC 3.6.1.15, 3.6.1.5, 3.6.1.-). Catalysed by adenosinetriphosphatase: ENTPD2 (136124328); apyrase: ENTPD8 (136124395), ENTPD3 (136129369), ENTPD1 (136135939); nucleoside-triphosphatase: NTPCR (136136512).
ATP + 1-Acylglycerol <=> ADP + 1-Acyl-sn-glycerol 3-phosphate (R02757, EC 2.7.1.94). Catalysed by acylglycerol kinase: AGK (136128019).
Links 1-Acylglycerol and Glycerol. 1-Acylglycerol + H2O <=> Glycerol + Fatty acid (R01351, EC 3.1.1.23). Catalysed by acylglycerol lipase: MGLL (136129179); abhydrolase domain-containing protein 16A: ABHD16A (136128742).
Links Glycerol and D-Glyceraldehyde. Glycerol + NAD+ <=> D-Glyceraldehyde + NADH + H+ (R01036, EC 1.1.1.21). Catalysed by aldehyde reductase: 136127947, AKR1B1 (136128060).
Links D-Glyceraldehyde and D-Glycerate. D-Glyceraldehyde + NAD+ + H2O <=> D-Glycerate + NADH + H+ (R01752, EC 1.2.1.3). Catalysed by aldehyde dehydrogenase (NAD+): ALDH1B1, ALDH2, ALDH3A2; aldehyde dehydrogenase family 9 member A1: ALDH9A1; aldehyde dehydrogenase family 7 member A1: ALDH7A1.
Links Glycerol and Triacylglycerol. Glycerol + Fatty acid <=> Triacylglycerol (R01350, EC 3.1.1.34). Catalysed by lipoprotein lipase: LPL (136124253).
Links Triacylglycerol and 1,2-Diacyl-sn-glycerol. Triacylglycerol + H2O <=> 1,2-Diacyl-sn-glycerol + Fatty acid (R02250, EC 3.1.1.3). Catalysed by bile salt-stimulated lipase: CEL (136124116); patatin-like phospholipase domain-containing protein 3: PNPLA3 (136130751); pancreatic triacylglycerol lipase: 136136601; pancreatic lipase-related protein 1: PNLIPRP1 (136136638); pancreatic lipase-related protein 2: 136136712; pancreatic lipase-related protein 3: PNLIPRP3 (136135968); patatin-like phospholipase domain-containing protein 2: PNPLA2 (136127604); hepatic triacylglycerol lipase: LIPC (136118190); endothelial lipase: LIPG (136132509).
1,2-Diacyl-sn-glycerol <=> Phosphatidate. Phosphatidate + H2O <=> 1,2-Diacyl-sn-glycerol + Orthophosphate (R02239, EC 3.1.3.4). Catalysed by phospholipid phosphatase: PLPP1 (136120063), PLPP2 (136120630), PLPP3 (136122894); phosphatidate phosphatase LPIN: LPIN2 (136132571), LPIN1 (136133732), LPIN3 (136135746); diacylglycerol diphosphate phosphatase / phosphatidate phosphatase: PLPP4 (136136175), PLPP5 (136141667).
Phosphatidylserine <=> Phosphatidylethanolamine. Phosphatidylserine <=> Phosphatidylethanolamine + CO2 (R02055, EC 4.1.1.65). Catalysed by phosphatidylserine decarboxylase: PISD (136132802).
Phosphatidylethanolamine <=> Phosphatidate. Phosphatidylethanolamine + H2O <=> Ethanolamine + Phosphatidate (R02051, EC 3.1.4.4). Catalysed by phospholipase D1/2: PLD1 (136122919), PLD2 (136138663); phospholipase D3/4: PLD4 (136117896), PLD3 (136140376).
Phosphatidate <=> CDP-diacylglycerol. CTP + Phosphatidate <=> Diphosphate + CDP-diacylglycerol (R01799, EC 2.7.7.41). Catalysed by phosphatidate cytidylyltransferase: CDS1 (136123350), CDS2 (136135650).
Phosphatidylcholine <=> Phosphatidate. Phosphatidylcholine + H2O <=> Phosphatidate + Choline (R01310, EC 3.1.4.4). Catalysed by phospholipase D1/2: PLD1, PLD2; phospholipase D3/4: PLD4, PLD3.
Phosphatidate <=> 1-Acyl-sn-glycerol 3-phosphate. Phosphatidate + CoA <=> 1-Acyl-sn-glycerol 3-phosphate + Acyl-CoA (R02241, EC 2.3.1.51). Catalysed by lysophosphatidate acyltransferase: AGPAT2 (136124692), AGPAT1 (136129255); lysocardiolipin and lysophospholipid acyltransferase: LCLAT1 (136133802); lysophospholipid acyltransferase 1/2: MBOAT1 (136129422), MBOAT2 (136133848); lysophosphatidic acid acyltransferase / lysophosphatidylinositol acyltransferase: AGPAT3 (136122223), AGPAT4 (136131764); lysophosphatidiate acyltransferase: AGPAT5 (136141848).
1,2-Diacyl-sn-glycerol <=> Phosphatidate. ATP + 1,2-Diacyl-sn-glycerol <=> ADP + Phosphatidate (R02240, EC 2.7.1.107). Catalysed by diacylglycerol kinase (ATP): DGKG (136122598), DGKQ (136123685), DGKD (136125329), DGKZ (136126672), DGKB (136128297), DGKI (136128550), DGKA (136130764), DGKH (136137447), DGKE (136139096), DGKK (136142944).
Links Triacylglycerol and 1,2-Diacyl-sn-glycerol. Triacylglycerol + CoA <=> 1,2-Diacyl-sn-glycerol + Acyl-CoA (R02251, EC 2.3.1.20). Catalysed by diacylglycerol O-acyltransferase 1: DGAT1 (136137038); diacylglycerol O-acyltransferase 2: DGAT2 (136126370); 2-acylglycerol O-acyltransferase 3: MOGAT3 (136135479).
Phosphatidylcholine <=> (9Z,12Z,15Z)-Octadecatrienoic acid. Phosphatidylcholine + H2O <=> 1-Acyl-sn-glycero-3-phosphocholine + (9Z,12Z,15Z)-Octadecatrienoic acid (R07859, EC 3.1.1.4). Catalysed by secretory phospholipase A2: PLA2G2D (136120171), 136120182, PLA2G5 (136120590), PLA2G2F (136120663), PLA2G2C (136120734), PLA2G12A (136123823), PLA2G1B (136133021), PLA2G3 (136133125), 136135304, PLA2G12B (136136431); phospholipase B1, membrane-associated: PLB1 (136133601); cytosolic phospholipase A2: PLA2G4E (136118446), PLA2G4B (136118837), PLA2G4F (136119324), PLA2G4D (136119325), PLA2G4A (136121624); calcium-independent phospholipase A2: PLA2G6 (136130445); HRAS-like suppressor 3: 136126724.
Phosphatidylcholine <=> (9Z,12Z,15Z)-Octadecatrienoic acid. Phosphatidylcholine + H2O <=> 2-Acyl-sn-glycero-3-phosphocholine + (9Z,12Z,15Z)-Octadecatrienoic acid (R07860, EC 3.1.1.32). Catalysed by HRAS-like suppressor 3: 136126724.
Phosphatidylethanolamine <=> 1,2-Diacyl-sn-glycerol. Phosphatidylethanolamine + H2O <=> 1,2-Diacyl-sn-glycerol + Ethanolamine phosphate (R02052, EC 3.1.4.62). Catalysed by sphingomyelin synthase / ceramide phosphoethanolamine synthase / phosphatidylethanolamine phospholipase C: SGMS2 (136123527), SGMS1 (136136184); ceramide phosphoethanolamine synthase / phosphatidylethanolamine phospholipase C: SAMD8 (136136586).
Phosphatidylethanolamine <=> Phosphatidyl-N-methylethanolamine. S-Adenosyl-L-methionine + Phosphatidylethanolamine <=> S-Adenosyl-L-homocysteine + Phosphatidyl-N-methylethanolamine (R02056, EC 2.1.1.17). Catalysed by phosphatidylethanolamine/phosphatidyl-N-methylethanolamine N-methyltransferase: PEMT (136138569).
Phosphatidyl-N-methylethanolamine <=> Phosphatidyl-N-dimethylethanolamine. S-Adenosyl-L-methionine + Phosphatidyl-N-methylethanolamine <=> S-Adenosyl-L-homocysteine + Phosphatidyl-N-dimethylethanolamine (R03424, EC 2.1.1.71). Catalysed by phosphatidylethanolamine/phosphatidyl-N-methylethanolamine N-methyltransferase: PEMT.
Phosphatidyl-N-dimethylethanolamine <=> Phosphatidylcholine. S-Adenosyl-L-methionine + Phosphatidyl-N-dimethylethanolamine <=> S-Adenosyl-L-homocysteine + Phosphatidylcholine (R01320, EC 2.1.1.71). Catalysed by phosphatidylethanolamine/phosphatidyl-N-methylethanolamine N-methyltransferase: PEMT.
Phosphatidylethanolamine <=> 1,2-Diacyl-sn-glycerol. CDP-ethanolamine + 1,2-Diacyl-sn-glycerol <=> CMP + Phosphatidylethanolamine (R02057, EC 2.7.8.1). Catalysed by ethanolaminephosphotransferase: SELENOI (136133740); choline/ethanolamine phosphotransferase: CEPT1 (136124587).
Phosphatidylserine <=> Phosphatidylethanolamine. Phosphatidylethanolamine + L-Serine <=> Phosphatidylserine + Ethanolamine (R07376, EC 2.7.8.29). Catalysed by phosphatidylserine synthase 2: PTDSS2 (136127090).
ADP <=> ATP. ATP + NDP <=> ADP + Nucleoside triphosphate (R00331, EC 2.7.4.6). Catalysed by nucleoside-diphosphate kinase: NME6 (136129479), NME4 (136134499), NME3 (136134502), 136138153, NME1 (136138154), NME7 (136139026); adenylate/nucleoside-diphosphate kinase: AK9 (136132067).
L-Ornithine <=> L-Glutamate 5-semialdehyde. L-Ornithine + 2-Oxoglutarate <=> L-Glutamate 5-semialdehyde + L-Glutamate (R00667, EC 2.6.1.13). Catalysed by ornithine--oxo-acid transaminase: OAT (136136270).
L-Glutamate 5-semialdehyde <=> L-Glutamyl 5-phosphate. L-Glutamate 5-semialdehyde + Orthophosphate + NADP+ <=> L-Glutamyl 5-phosphate + NADPH + H+ (R03313, EC 1.2.1.41). Catalysed by delta-1-pyrroline-5-carboxylate synthetase: ALDH18A1.
L-Ornithine <=> Putrescine. L-Ornithine <=> Putrescine + CO2 (R00670, EC 4.1.1.17). Catalysed by ornithine decarboxylase: 136118883, ODC1 (136134221).
N-Methylputrescine <=> 1-Methylpyrrolinium. N-Methylputrescine + Oxygen + H+ <=> 1-Methylpyrrolinium + Hydrogen peroxide + Ammonia (R04027, EC 1.4.3.21). Catalysed by primary-amine oxidase: AOC3, AOC2.
S-Adenosylmethioninamine + Putrescine <=> Spermidine. S-Adenosylmethioninamine + Putrescine <=> 5'-Methylthioadenosine + Spermidine (R01920, EC 2.5.1.16). Catalysed by spermidine synthase: SRM (136133662).
sn-Glycerol 3-phosphate <=> Glycerone phosphate. sn-Glycerol 3-phosphate + NAD+ <=> Glycerone phosphate + NADH + H+ (R00842, EC 1.1.1.8). Catalysed by glycerol-3-phosphate dehydrogenase (NAD+): GPD1L (136129290), GPD1 (136130969), 136132211.
sn-Glycerol 3-phosphate <=> Glycerone phosphate. sn-Glycerol 3-phosphate + FAD <=> Glycerone phosphate + FADH2 (R00848, EC 1.1.5.3). Catalysed by glycerol-3-phosphate dehydrogenase: GPD2 (136125485).
sn-Glycerol 3-phosphate <=> 1-Acyl-sn-glycerol 3-phosphate. sn-Glycerol 3-phosphate + Acyl-CoA <=> 1-Acyl-sn-glycerol 3-phosphate + CoA (R00851, EC 2.3.1.15). Catalysed by glycerol-3-phosphate O-acyltransferase 1/2: 136133650, GPAM (136135923).
D-Ribulose 5-phosphate <=> D-Xylulose 5-phosphate (R01529, EC 5.1.3.1). Catalysed by ribulose-phosphate 3-epimerase: RPE (136125632).
4-Hydroxy-3-polyprenylbenzoate <=> 3,4-Dihydroxy-5-polyprenylbenzoate. 4-Hydroxy-3-polyprenylbenzoate + 2 Reduced [2Fe-2S] ferredoxin + Oxygen + 2 H+ <=> 3,4-Dihydroxy-5-polyprenylbenzoate + 2 Oxidized [2Fe-2S] ferredoxin + H2O (R08770, EC 1.14.15.45). Catalysed by 4-hydroxy-3-polyprenylbenzoate 5-hydroxylase / 2-methoxy-6-polyprenylphenol 4-hydroxylase: COQ6 (136142790).
3,4-Dihydroxy-5-polyprenylbenzoate <=> 3-Methoxy-4-hydroxy-5-polyprenylbenzoate. 3,4-Dihydroxy-5-polyprenylbenzoate + S-Adenosyl-L-methionine <=> 3-Methoxy-4-hydroxy-5-polyprenylbenzoate + S-Adenosyl-L-homocysteine (R08771, EC 2.1.1.114). Catalysed by polyprenyldihydroxybenzoate methyltransferase / 3-demethylubiquinol 3-O-methyltransferase: COQ3 (136132143).
3-Methoxy-4-hydroxy-5-polyprenylbenzoate <=> 2-Polyprenyl-6-methoxyphenol. 3-Methoxy-4-hydroxy-5-polyprenylbenzoate <=> 2-Polyprenyl-6-methoxyphenol + CO2 (R08772, EC 4.1.1.130). Catalysed by 4-hydroxy-3-methoxy-5-polyprenylbenzoate decarboxylase: COQ4 (136124675).
2-Polyprenyl-6-methoxyphenol <=> 2-Polyprenyl-6-methoxy-1,4-benzoquinone. 2-Polyprenyl-6-methoxyphenol + Oxygen <=> 2-Polyprenyl-6-methoxy-1,4-benzoquinone + H2O (R08773, EC 1.14.13.-). Catalysed by 4-hydroxy-3-polyprenylbenzoate 5-hydroxylase / 2-methoxy-6-polyprenylphenol 4-hydroxylase: COQ6.
2-Polyprenyl-6-methoxy-1,4-benzoquinone <=> 2-Polyprenyl-3-methyl-6-methoxy-1,4-benzoquinone. 2-Polyprenyl-6-methoxy-1,4-benzoquinone + S-Adenosyl-L-methionine <=> 2-Polyprenyl-3-methyl-6-methoxy-1,4-benzoquinone + S-Adenosyl-L-homocysteine (R08774). Catalysed by 2-methoxy-6-polyprenyl-1,4-benzoquinol methylase: COQ5.
2-Polyprenyl-3-methyl-5-hydroxy-6-methoxy-1,4-benzoquinone <=> Ubiquinone. 2-Polyprenyl-3-methyl-5-hydroxy-6-methoxy-1,4-benzoquinone + S-Adenosyl-L-methionine <=> Ubiquinone + S-Adenosyl-L-homocysteine (R08781, EC 2.1.1.64). Catalysed by polyprenyldihydroxybenzoate methyltransferase / 3-demethylubiquinol 3-O-methyltransferase: COQ3.
2-Polyprenyl-3-methyl-6-methoxy-1,4-benzoquinone <=> 2-Polyprenyl-3-methyl-5-hydroxy-6-methoxy-1,4-benzoquinone. 2-Polyprenyl-3-methyl-6-methoxy-1,4-benzoquinone + NADH + Oxygen <=> 2-Polyprenyl-3-methyl-5-hydroxy-6-methoxy-1,4-benzoquinone + NAD+ + H2O (R13408, EC 1.14.13.253). Catalysed by 3-demethoxyubiquinone 3-hydroxylase (NADH): COQ7 (136134776).
D-Fructose 6-phosphate <=> D-Fructose 1,6-bisphosphate. ATP + D-Fructose 6-phosphate <=> ADP + D-Fructose 1,6-bisphosphate (R00756, EC 2.7.1.11). Catalysed by 6-phosphofructokinase 1: PFKP (136118593), PFKL (136122939), PFKM (136130381).
D-Fructose 1,6-bisphosphate <=> Glycerone phosphate + D-Glyceraldehyde 3-phosphate (R01068, EC 4.1.2.13). Catalysed by fructose-bisphosphate aldolase, class I: ALDOB (136125191), ALDOA (136135682), ALDOC (136139241).
D-Glyceraldehyde 3-phosphate <=> Glycerone phosphate (R01015, EC 5.3.1.1). Catalysed by triosephosphate isomerase (TIM): TPI1 (136130992).
D-Glyceraldehyde 3-phosphate <=> 3-Phospho-D-glyceroyl phosphate. D-Glyceraldehyde 3-phosphate + Orthophosphate + NAD+ <=> 3-Phospho-D-glyceroyl phosphate + NADH + H+ (R01061, EC 1.2.1.12). Catalysed by glyceraldehyde 3-phosphate dehydrogenase (phosphorylating): GAPDH (136130717); glyceraldehyde-3-phosphate dehydrogenase (phosphorylating), spermatogenic: GAPDHS (136141235).
D-Glyceraldehyde 3-phosphate + D-Fructose 6-phosphate <=> D-Erythrose 4-phosphate + D-Xylulose 5-phosphate. D-Fructose 6-phosphate + D-Glyceraldehyde 3-phosphate <=> D-Erythrose 4-phosphate + D-Xylulose 5-phosphate (R01067, EC 2.2.1.1). Catalysed by transketolase: TKTL2 (136123762), TKT (136129111), TKTL1 (136142347).
D-Glyceraldehyde 3-phosphate + Sedoheptulose 7-phosphate <=> D-Xylulose 5-phosphate + D-Ribose 5-phosphate. Sedoheptulose 7-phosphate + D-Glyceraldehyde 3-phosphate <=> D-Ribose 5-phosphate + D-Xylulose 5-phosphate (R01641, EC 2.2.1.1). Catalysed by transketolase: TKTL2, TKT, TKTL1.
D-Ribose 5-phosphate <=> 5-Phospho-alpha-D-ribose 1-diphosphate. ATP + D-Ribose 5-phosphate <=> AMP + 5-Phospho-alpha-D-ribose 1-diphosphate (R01049, EC 2.7.6.1). Catalysed by ribose-phosphate pyrophosphokinase: PRPS1L1 (136128159), PRPS2 (136142330), PRPS1 (136142369).
D-Ribose 5-phosphate <=> D-Ribulose 5-phosphate (R01056, EC 5.3.1.6). Catalysed by ribose 5-phosphate isomerase A: RPIA (136133876).
D-Glyceraldehyde 3-phosphate + Sedoheptulose 7-phosphate <=> D-Erythrose 4-phosphate + D-Fructose 6-phosphate. Sedoheptulose 7-phosphate + D-Glyceraldehyde 3-phosphate <=> D-Erythrose 4-phosphate + D-Fructose 6-phosphate (R08575, EC 2.2.1.2). Catalysed by transaldolase: TALDO1 (136126709).
D-Fructose 6-phosphate <=> D-Fructose 1,6-bisphosphate. D-Fructose 1,6-bisphosphate + H2O <=> D-Fructose 6-phosphate + Orthophosphate (R00762, EC 3.1.3.11). Catalysed by fructose-1,6-bisphosphatase I: FBP2 (136124061), FBP1 (136124068).
2-Oxoadipate <=> Glutaryl-CoA. 2-Oxoadipate + CoA + NAD+ <=> Glutaryl-CoA + CO2 + NADH + H+ (R01933, EC 1.2.1.-). Catalysed by dihydrolipoyl dehydrogenase: DLD; 2-oxoglutarate dehydrogenase E2 component (dihydrolipoamide succinyltransferase): DLST; 2-oxoadipate dehydrogenase E1 component: DHTKD1 (136118765).

This pathway is Biosynthesis of secondary metabolites - Phocoena phocoena (harbor porpoise).
KEGG pathway pphc01110
